SRR9206387.asm1 (Gibbons-Lab/2021_microbiome_course_data): Inorganic Ion Transport and Metabolism
Organism: an organism or community that the file does not name
46 reactions and 51 genes.
The model file names no subsystems; reactions are grouped by the subsystem or pathway that their identifiers have in BiGG, VMH, KEGG or MetaCyc, so a group may be only a fragment of its pathway.

reaction | equation | compartment | EC | gene rule | PMID
CAt6pp: Calcium / sodium antiporter (1:1) | Calcium [cytosol] + Sodium [periplasm] ⇌ Calcium [periplasm] + Sodium [cytosol] | several | - | k141_63_81 | -
CLt3_2pp: Chloride transport out via proton antiport (2:1) (periplasm) | 2 Chloride [cytosol] + H+ [periplasm] → 2 Chloride [periplasm] + H+ [cytosol] | several | - | k141_37_6 or k141_70_109 | -
CU2abcpp: Copper (Cu+2) ABC transporter (periplasm) | ATP [cytosol] + Copper [cytosol] + H2O [cytosol] → ADP [cytosol] + Copper [periplasm] + H+ [cytosol] + Phosphate [cytosol] | several | 3.6.3.4 | k141_57_223 or k141_70_73 | -
FE2abcpp: Iron (II) transport via ABC system (periplasm) | ATP [cytosol] + Fe2+ [periplasm] + H2O [cytosol] → ADP [cytosol] + Fe2+ [cytosol] + H+ [cytosol] + Phosphate [cytosol] | several | - | k141_67_46 | -
FEROc: Ferroxidase | 4 Fe2+ + 4 H+ + O2 → 4 Iron (Fe3+) + 2 H2O | cytosol | 1.16.3.1 | k141_70_39 | -
FE2t2pp: Iron (II) transport in via proton symport (periplasm) | Fe2+ [periplasm] + H+ [periplasm] → Fe2+ [cytosol] + H+ [cytosol] | several | - | k141_48_74 | -
FE3DCITabcpp: Iron transport from ferric-dicitrate via ABC system (periplasm) | ATP [cytosol] + Fe(III)dicitrate [periplasm] + H2O [cytosol] → ADP [cytosol] + 2 Citrate [cytosol] + Iron (Fe3+) [cytosol] + H+ [cytosol] + Phosphate [cytosol] | several | - | k141_1_30 or k141_26_196 or (k141_57_66 and k141_70_145) | -
FE3abcpp: Iron (III) transport via ABC system (periplasm to cytoplasm) | ATP [cytosol] + Iron (Fe3+) [periplasm] + H2O [cytosol] → ADP [cytosol] + Iron (Fe3+) [cytosol] + H+ [cytosol] + Phosphate [cytosol] | several | 3.6.3.30 | k141_26_5 | -
FEENTERabcpp: Fe-enterobactin transport via ABC system (periplasm) | ATP [cytosol] + Fe-enterobactin [periplasm] + H2O [cytosol] → ADP [cytosol] + Fe-enterobactin [cytosol] + H+ [cytosol] + Phosphate [cytosol] | several | 3.6.3.34 | k141_57_66 and k141_70_145 | -
FEENTERR1: Fe-enterobactin reduction (Fe(III)-unloading) | FADH2 + 2 Fe-enterobactin → 2 Enterochelin + FAD + 2 Fe2+ + 2 H+ | cytosol | - | - | -
FEENTERtex: Enterochelin transport (secretion periplasm) | Enterochelin [periplasm] + H+ [periplasm] → Enterochelin [extracellular space] + H+ [cytosol] | several | - | - | -
HG2abcpp: Mercury (Hg+2) ABC transporter (periplasm) | ATP [cytosol] + H2O [cytosol] + Mercury charged 2 [cytosol] → ADP [cytosol] + H+ [cytosol] + Mercury charged 2 [periplasm] + Phosphate [cytosol] | several | - | k141_70_73 | -
MG2tpp: Magnesium (+2) transport in via diffusion | Magnesium [periplasm] → Magnesium [cytosol] | several | - | k141_80_48 | -
MG2uabcpp: Magnesium (Mg+2) ABC transporter (ubtake, periplasm) | ATP [cytosol] + H2O [cytosol] + Magnesium [periplasm] → ADP [cytosol] + H+ [cytosol] + Magnesium [cytosol] + Phosphate [cytosol] | several | 3.6.3.2 | k141_53_15 or k141_58_78 or (k141_72_104 and k141_80_48) | -
MOBDabcpp: Molybdate transport via ABC system (periplasm) | ATP [cytosol] + H2O [cytosol] + Molybdate [periplasm] → ADP [cytosol] + H+ [cytosol] + Molybdate [cytosol] + Phosphate [cytosol] | several | 3.6.3.29 | k141_26_225 or k141_35_44 or k141_35_58 or k141_44_12 or k141_57_210 or k141_78_123 or (k141_26_225 and k141_78_123) | -
NAt3_2pp: Sodium proton antiporter (H:NA is 2) (periplasm) | 2 H+ [periplasm] + Sodium [cytosol] → 2 H+ [cytosol] + Sodium [periplasm] | several | - | k141_48_67 | -
NAt3pp: Sodium transport out via proton antiport (cytoplasm to periplasm) | H+ [periplasm] + Sodium [cytosol] → H+ [cytosol] + Sodium [periplasm] | several | - | k141_58_289 or k141_66_9 or k141_70_16 or k141_72_69 | -
NH4tpp: Ammonia reversible transport (periplasm) | Ammonium [periplasm] ⇌ Ammonium [cytosol] | several | - | k141_48_161 (can also be spontaneous) | -
O2tpp: O2 transport via diffusion (periplasm) | O2 [periplasm] ⇌ O2 [cytosol] | several | - | none (spontaneous) | -
PItpp: Phosphate export via facillated diffusion (periplasm) | Phosphate [cytosol] → Phosphate [periplasm] | several | - | k141_53_18 | -
PIuabcpp: Phosphate transport via ABC system (uptake, periplasm) | ATP [cytosol] + H2O [cytosol] + Phosphate [periplasm] → ADP [cytosol] + H+ [cytosol] + 2 Phosphate [cytosol] | several | 3.6.3.27 | k141_78_122 and k141_78_123 and k141_78_124 | -
SALCHS4FEabcpp: Salmochelin S4 Fe III transport via ABC system periplasm | ATP [cytosol] + H2O [cytosol] + Salmochelin-S4-Fe-III [periplasm] → ADP [cytosol] + H+ [cytosol] + Phosphate [cytosol] + Salmochelin-S4-Fe-III [cytosol] | several | - | k141_57_66 and k141_70_145 | -
SALCHS4FER1: Salmochelin S4 Fe III reduction Fe III unloading | FADH2 + 2 Salmochelin-S4-Fe-III → FAD + 2 Fe2+ + 4 H+ + 2 Salmochelin-S4 | cytosol | - | - | -
SALCHS4tex: Salmochelin S4 transport secretion periplasm | H+ [periplasm] + Salmochelin-S4 [periplasm] → H+ [cytosol] + Salmochelin-S4 [extracellular space] | several | - | - | -
SELTt: Selenite transport via diffusion, cytosol | Selenite [extracellular space] ⇌ Selenite [cytosol] | several | - | - | -
SELtpp: Selenate transport via proton symport (periplasm) | 2 H+ [periplasm] + Selenate [periplasm] → 2 H+ [cytosol] + Selenate [cytosol] | several | - | k141_57_210 | -
SO4t2pp: Sulfate transport in via proton symport (periplasm to cytoplasm) | H+ [periplasm] + Sulfate [periplasm] → H+ [cytosol] + Sulfate [cytosol] | several | - | k141_63_17 | -
SULabcpp: Sulfate transport via ABC system (periplasm) | ATP [cytosol] + H2O [cytosol] + Sulfate [periplasm] → ADP [cytosol] + H+ [cytosol] + Phosphate [cytosol] + Sulfate [cytosol] | several | 3.6.3.25 | k141_26_225 or k141_26_302 or k141_35_58 or k141_44_12 or k141_57_210 or k141_78_123 or (k141_26_225 and k141_78_123) | -
TSULabcpp: Thiosulfate transport via ABC system (periplasm) | ATP [cytosol] + H2O [cytosol] + Thiosulfate [periplasm] → ADP [cytosol] + H+ [cytosol] + Phosphate [cytosol] + Thiosulfate [cytosol] | several | 3.6.3.25 | k141_35_58 or k141_44_12 or k141_57_210 | -
CD2abcpp: Cadmium (Cd+2) ABC transporter (periplasm) | ATP [cytosol] + Cadmium [cytosol] + H2O [cytosol] → ADP [cytosol] + Cadmium [periplasm] + H+ [cytosol] + Phosphate [cytosol] | several | 3.6.3.3, 3.6.3.46 | k141_70_73 | -
CD2tpp: Cadmium (+2) transport in via permease (no H+) | Cadmium [periplasm] → Cadmium [cytosol] | several | - | - | -
CD2t3pp: Cadmium (Cd+2) transport out via proton antiport (periplasm) | Cadmium [cytosol] + H+ [periplasm] → Cadmium [periplasm] + H+ [cytosol] | several | - | k141_48_200 | -
COBALT2abcpp: Cobalt (Co+2) ABC transporter (periplasm) | ATP [cytosol] + Co2+ [cytosol] + H2O [cytosol] → ADP [cytosol] + Co2+ [periplasm] + H+ [cytosol] + Phosphate [cytosol] | several | - | k141_70_73 | -
Cobalt2abcppI: Cobalt II transport via ABC system periplasm I | ATP [cytosol] + Co2+ [periplasm] + H2O [cytosol] → ADP [cytosol] + Co2+ [cytosol] + H+ [cytosol] + Phosphate [cytosol] | several | - | k141_26_196 | -
COBALT2t3pp: Cobalt (Co+2) transport out via proton antiport (periplasm) | Co2+ [cytosol] + H+ [periplasm] → Co2+ [periplasm] + H+ [cytosol] | several | - | k141_48_200 | -
Kabcpp: Potassium ABC transporter (periplasm) | ATP [cytosol] + H2O [cytosol] + Potassium [periplasm] → ADP [cytosol] + H+ [cytosol] + Potassium [cytosol] + Phosphate [cytosol] | several | 3.6.3.10, 3.6.3.12 | (k141_80_210 and k141_80_211) or (k141_80_209 and k141_80_210 and k141_80_211) or (k141_80_207 and k141_80_209 and k141_80_210 and k141_80_211) | -
Kt3pp: Potassium transport out via proton antiport (periplasm) | H+ [periplasm] + Potassium [cytosol] → H+ [cytosol] + Potassium [periplasm] | several | - | k141_57_110 or k141_66_9 or k141_70_63 or k141_72_69 or k141_85_34 | -
Kt2pp: Potassium transport in via proton symport (periplasm) | H+ [periplasm] + Potassium [periplasm] → H+ [cytosol] + Potassium [cytosol] | several | - | k141_26_38 or k141_70_106 or k141_72_101 or k141_85_43 or (k141_26_38 and k141_85_44) | -
MN2t3pp: Manganese (Mn+2) transport out via proton antiport (periplasm) | H+ [periplasm] + Manganese [cytosol] → H+ [cytosol] + Manganese [periplasm] | several | - | k141_48_200 | -
MNabc_1: Manganese Mn2 transport via ABC system periplasm | ATP [cytosol] + H2O [cytosol] + Manganese [periplasm] → ADP [cytosol] + H+ [cytosol] + Manganese [cytosol] + Phosphate [cytosol] | several | 3.6.3.35 | k141_58_3 or k141_61_20 or (k141_1_30 and k141_80_95) or (k141_58_3 and k141_80_95) | -
NI2abcpp: Nickle (Ni+2) ABC transporter (periplasm) | ATP [cytosol] + H2O [cytosol] + Nickel [cytosol] → ADP [cytosol] + H+ [cytosol] + Nickel [periplasm] + Phosphate [cytosol] | several | 3.6.3.24 | k141_70_73 | -
NI2uabcpp: Nickel transport via ABC system (uptake, periplasm) | ATP [cytosol] + H2O [cytosol] + Nickel [periplasm] → ADP [cytosol] + H+ [cytosol] + Nickel [cytosol] + Phosphate [cytosol] | several | 3.6.3.24 | k141_58_127 or k141_58_78 | -
NI2t3pp: Nickle (Ni+2) transport out via proton antiport (periplasm) | H+ [periplasm] + Nickel [cytosol] → H+ [cytosol] + Nickel [periplasm] | several | - | k141_48_200 | -
ZN2abcpp: Zinc (Zn+2) ABC transporter, efflux (periplasm) | ATP [cytosol] + H2O [cytosol] + Zinc [cytosol] → ADP [cytosol] + H+ [cytosol] + Phosphate [cytosol] + Zinc [periplasm] | several | 3.6.3.5 | k141_70_73 | -
ZNabcpp: Zinc (Zn+2) transport via ABC system (periplasm) | ATP [cytosol] + H2O [cytosol] + Zinc [periplasm] → ADP [cytosol] + H+ [cytosol] + Phosphate [cytosol] + Zinc [cytosol] | several | 3.6.3.5 | k141_58_3 or (k141_1_30 and k141_80_95) or (k141_58_3 and k141_80_95) | -
ZN2t3pp: Zinc (Zn+2) transport out via proton antiport (periplasm) | H+ [periplasm] + Zinc [cytosol] → H+ [cytosol] + Zinc [periplasm] | several | - | k141_48_200 | -

Genes: k141_63_81, k141_70_73, k141_48_200, k141_37_6, k141_70_109, k141_57_223, k141_26_196, k141_67_46, k141_48_74, k141_1_30, k141_57_66, k141_70_145, k141_26_5, k141_70_39, k141_80_210, k141_80_211, k141_80_209, k141_80_207, k141_26_38, k141_70_106, k141_72_101, k141_85_43, k141_85_44, k141_57_110, k141_66_9, k141_70_63, k141_72_69, k141_85_34, k141_80_48, k141_53_15, k141_58_78, k141_72_104, k141_58_3, k141_61_20, k141_80_95, k141_26_225, k141_35_44, k141_35_58, k141_44_12, k141_57_210, k141_78_123, k141_48_67, k141_58_289, k141_70_16, k141_48_161, k141_58_127, k141_53_18, k141_78_122, k141_78_124, k141_63_17, k141_26_302